A_muciniphila_BAA835 (cumbof/muODE): cob(II)yrinate a,c-diamide biosynthesis II (late cobalt incorporation)
Organism: an organism or community that the file does not name
3 reactions and 1 gene.

reaction | equation | compartment | EC | gene rule | PMID
S-Adenosyl-L-methionine:uroporphyrin-III C-methyltransferase | 2 S-Adenosyl-L-methionine + UroporphyrinogenIII <=> H+ + 2 S-Adenosyl-homocysteine + Precorrin 2 | cytosol | 2.1.1.107 | NC_010655_1_899 | -
S-adenosyl-L-methionine:uroporphyrinogen-III C-methyltransferase | S-Adenosyl-L-methionine + UroporphyrinogenIII <=> H+ + S-Adenosyl-homocysteine + Precorrin 1 | cytosol | 2.1.1.107 | NC_010655_1_899 | -
S-adenosyl-L-methionine:precorrin-1 C-methyltransferase | S-Adenosyl-L-methionine + Precorrin 1 <=> S-Adenosyl-homocysteine + Precorrin 2 | cytosol | 2.1.1.107 | NC_010655_1_899 | -